One subsystem of H. sapiens Recon 1 (pascalaldo/bigg_models_data), a genome-scale metabolic model of Homo sapiens: 30 reactions and 25 genes.

reaction | equation | compartment | EC | gene rule | PMID
Aminoacetone:oxygen oxidoreductase(deaminating)(flavin-containing) | Aminoacetone + H2O + O2 -> Hydrogen peroxide + Methylglyoxal + Ammonium | cytosol | 1.4.3.21, 1.4.3.4, 1.4.3.6 | AOC3 | 12878330, 10328770
Aldose reductase | H2O + Methylglyoxal + NADP+ -> 2 H+ + NADPH + Pyruvate | cytosol | 1.1.1.2 | AKR1B1 | 1537826
betaine-aldehyde dehydrogenase | Betaine aldehyde + H2O + NAD+ -> Glycine betaine + 2 H+ + NADH | cytosol | 1.2.1.8 | ALDH9A1 | 15321791, 7646513
betaine-homocysteine S-methyltransferase | Glycine betaine + L-Homocysteine -> N,N-Dimethylglycine + L-Methionine | cytosol | 2.1.1.5 | (BHMT2) or (BHMT) | 9281325
choline dehydrogenase (FAD acceptor), mitochondrial | Choline + FAD -> Betaine aldehyde + FADH2 | mitochondria | 1.1.99.1 | CHDH | 15321791
betaine-aldehyde dehydrogenase, mitochondrial | Betaine aldehyde + H2O + NAD+ -> Glycine betaine + 2 H+ + NADH | mitochondria | 1.2.1.8 | - | 15321791
dimethylglycine dehydrogenase, mitochondrial | N,N-Dimethylglycine + FAD + H2O -> FADH2 + Formaldehyde + Sarcosine | mitochondria | 1.5.99.2 | DMGDH | 1123190, 10767172
glycine hydroxymethyltransferase, reversible, mitochondrial | L-Serine + 5,6,7,8-Tetrahydrofolate <-> Glycine + H2O + 5,10-Methylenetetrahydrofolate | mitochondria | 2.1.2.1 | SHMT2 | 8505317, 9038835, 8611185
_5-aminolevulinate synthase | Glycine + H+ + Succinyl-CoA -> 5-Amino-4-oxopentanoate + CO2 + CoA | mitochondria | 2.3.1.37 | (ALAS1) or (ALAS1) or (ALAS2) or (GCAT) | 2263504
glycine-cleavage complex (lipoamide), mitochondrial | Glycine + H+ + Lipoamide <-> S-aminomethyldihydrolipoamide + CO2 | mitochondria | 1.4.4.2 | (DLD) and (GCSH) and (GLDC) and (AMT) | 15355973
glycine-cleavage system (lipoamide) irreversible, mitochondrial | S-aminomethyldihydrolipoamide + 5,6,7,8-Tetrahydrofolate -> Dihydrolipoamide + 5,10-Methylenetetrahydrofolate + Ammonium | mitochondria | 2.1.2.10 | (GLDC) and (GCSH) and (AMT) and (DLD) | 15355973
glycine-cleavage complex (lipoamide), mitochondrial | Dihydrolipoamide + NAD+ <-> H+ + Lipoamide + NADH | mitochondria | 1.8.1.4 | (DLD) and (GLDC) and (GCSH) and (AMT) | 15355973
glycine-cleavage complex (lipoylprotein), mitochondrial | Glycine + H+ + Lipoylprotein <-> S-Aminomethyldihydrolipoylprotein + CO2 | mitochondria | 1.4.4.2 | (GCSH) and (GLDC) and (AMT) and (DLD) | 15355973
glycine-cleavage complex (lipoylprotein) irreversible, mitochondrial | S-Aminomethyldihydrolipoylprotein + 5,6,7,8-Tetrahydrofolate -> Dihydrolipolprotein + 5,10-Methylenetetrahydrofolate + Ammonium | mitochondria | 2.1.2.10 | (DLD) and (GCSH) and (GLDC) and (AMT) | 15355973
glycine-cleavage complex (lipoylprotein), mitochondrial | Dihydrolipolprotein + NAD+ <-> H+ + Lipoylprotein + NADH | mitochondria | 1.8.1.4 | (DLD) and (GCSH) and (GLDC) and (AMT) | 15355973
glycine C-acetyltransferase | Acetyl-CoA + Glycine <-> L-2-Amino-3-oxobutanoate + CoA | mitochondria | 2.3.1.29 | GCAT | 10712613
L-2-amino-3-oxobutanoate decarboxylation, mitochondrial  (spontaneous) | L-2-Amino-3-oxobutanoate + H+ -> Aminoacetone + CO2 | mitochondria | 1.1.1.381 | - | 12097150
phosphoglycerate dehydrogenase | 3-Phospho-D-glycerate + NAD+ -> 3-Phosphohydroxypyruvate + H+ + NADH | cytosol | 1.1.1.95 | PHGDH | 10713460
phosphoserine transaminase | 3-Phosphohydroxypyruvate + L-Glutamate -> 2-Oxoglutarate + O-Phospho-L-serine | cytosol | 2.6.1.52 | (PSAT1) or (PSAT1) | 12633500
phosphoserine phosphatase (L-serine) | H2O + O-Phospho-L-serine -> Phosphate + L-Serine | cytosol | 3.1.3.3 | (PSPHP1) or (PSPH) | 9188776, 9573387
glycine hydroxymethyltransferase, reversible | L-Serine + 5,6,7,8-Tetrahydrofolate <-> Glycine + H2O + 5,10-Methylenetetrahydrofolate | cytosol | 2.1.2.1 | (SHMT1) or (SHMT1) | 8505317, 9038835, 8611185
glycine N-methyltransferase | S-Adenosyl-L-methionine + Glycine -> S-Adenosyl-L-homocysteine + H+ + Sarcosine | cytosol | 2.1.1.20 | GNMT | 11810299, 10843803
L-Serine hydro-lyase | L-Serine -> 2-Aminoacrylate + H2O | cytosol | 4.3.1.17 | SDS | 2674117
_2-Aminoacrylate hydrolysis | 2-Aminoacrylate + H2O -> Ammonium + Pyruvate | cytosol | 4.3.1.17 | - | 500639
sarcosine oxidase, peroxisomal | H2O + O2 + Sarcosine -> Formaldehyde + Glycine + Hydrogen peroxide | peroxisome | 1.5.3.1 | PIPOX | 10642506
glycine oxidase, perixosomal | Glycine + H2O + O2 -> Glyoxylate + Hydrogen peroxide + Ammonium | peroxisome | 1.4.3.19, 1.4.3.3 | - | 9038835
serine-pyruvate aminotransferase (irreversible), peroxisomal | Pyruvate + L-Serine -> L-Alanine + Hydroxypyruvate | peroxisome | 2.6.1.51 | AGXT | 9783918, 10960483
threonine synthase | H2O + O-Phospho-L-homoserine -> Phosphate + L-Threonine | cytosol | 4.2.3.1 | THNSL1 | -
L-threonine deaminase | L-Threonine -> 2-Oxobutanoate + Ammonium | cytosol | 4.3.1.19 | SDS | 12361482
_2-Oxobutanoate dehydrogenase, cytosolic | 2-Oxobutanoate + CoA + NAD+ -> CO2 + NADH + Propanoyl-CoA | cytosol | 1.2.7.2 | - | -

Subsystem: Glycine, Serine, and Threonine Metabolism